panAcinetobacter_pittii (opencobra/cobratoolbox): Tetrahydrobiopterin metabolism
Organism: an organism or community that the file does not name
3 reactions and 3 genes.

reaction | equation | compartment | EC | gene rule | PMID
DHPR: 6, 7-Dihydropteridine Reductase | 6,7-dihydrobiopterin + H+ + NADH → NAD+ + 5,6,7,8-tetrahydrobiopterin | cytosol | 1.5.1.34 | g.3519.peg.1810 or g.3519.peg.93 | -
GTPCI: GTP Cyclohydrolase I | GTP + H2O → 7,8-dihydroneopterin 3-triphosphate(4-) + Formate + H+ | cytosol | 3.5.4.16 | 871585.3.peg.1851 | -
r0398: NADPH:6, 7-Dihydropteridine Oxidoreductase Ec:1.5.1.34 | 6,7-dihydrobiopterin + H+ + NADPH → NADP+ + 5,6,7,8-tetrahydrobiopterin | cytosol | - | g.3519.peg.93 or g.3519.peg.1810 | -